# Ribosome - Bradyrhizobium sp. ORS 285
KEGG pathway bro03010
Organism: Bradyrhizobium sp. ORS 285 (Prokaryotes > Bacteria > Alphaproteobacteria > Bradyrhizobium)
Derived from the reference map by orthology, which does not show that the pathway is active here.
Class: Genetic Information Processing > Translation

Genes
rpsA (BRAD285_7361): 30S ribosomal subunit protein S1 [K02945]
rpsB (BRAD285_3234): 30S ribosomal protein S2 [K02967]
rpsC (BRAD285_2822): 30S ribosomal subunit protein S3 [K02982]
rpsD (BRAD285_4532): 30S ribosomal subunit protein S4 [K02986]
rpsE (BRAD285_2833): 30S ribosomal subunit protein S5 [K02988]
rpsF (BRAD285_4037): 30S ribosomal protein S6 [K02990]
rpsG (BRAD285_2812): 30S ribosomal subunit protein S7 [K02992]
rpsH (BRAD285_2830): 30S ribosomal subunit protein S8, and regulator [K02994]
rpsI (BRAD285_4126): 30S ribosomal protein S9 [K02996]
rpsJ (BRAD285_2815): 30S ribosomal subunit protein S10 [K02946]
rpsK (BRAD285_2839): 30S ribosomal subunit protein S11 [K02948]
rpsL (BRAD285_2811): 30S ribosomal subunit protein S12 [K02950]
rpsM (BRAD285_2838): 30S ribosomal subunit protein S13 [K02952]
rpsN (BRAD285_2829): 30S ribosomal protein S14 [K02954]
rpsO (BRAD285_7613): 30S ribosomal subunit protein S15 [K02956]
rpsP (BRAD285_7288): 30S ribosomal protein S16 [K02959]
BRAD285_2825: 30S ribosomal subunit protein S17 [K02961]
rpsR (BRAD285_4038): 30S ribosomal subunit protein S18 [K02963]
rpsS (BRAD285_2820): 30S ribosomal subunit protein S19 [K02965]
rpsT (BRAD285_7681): 30S ribosomal protein S20 [K02968]
rpsU (BRAD285_0737): 30S ribosomal protein S21 [K02970]
rpsU (BRAD285_0098): ribosomal protein S21 [K02970]
rplA (BRAD285_2802): 50S ribosomal subunit protein L1 [K02863]
rplB (BRAD285_2819): 50S ribosomal subunit protein L2 [K02886]
rplC (BRAD285_2816): 50S ribosomal subunit protein L3 [K02906]
rplD (BRAD285_2817): 50S ribosomal subunit protein L4 [K02926]
rplE (BRAD285_2828): 50S ribosomal subunit protein L5 [K02931]
rplF (BRAD285_2831): 50S ribosomal subunit protein L6 [K02933]
rplL (BRAD285_2805): 50S ribosomal subunit protein L7/L12 [K02935]
rpll (BRAD285_4040): 50S ribosomal protein L9 [K02939]
rplJ (BRAD285_2804): 50S ribosomal protein L10 [K02864]
rplK (BRAD285_2801): 50S ribosomal subunit protein L11 [K02867]
rplM (BRAD285_4127): 50S ribosomal subunit protein L13 [K02871]
rplN (BRAD285_2826): 50S ribosomal subunit protein L14 [K02874]
rplO (BRAD285_2835): 50S ribosomal subunit protein L15 [K02876]
rplP (BRAD285_2823): 50S ribosomal subunit protein L16 [K02878]
rplQ (BRAD285_2841): 50S ribosomal subunit protein L17 [K02879]
rplR (BRAD285_2832): 50S ribosomal subunit protein L18 [K02881]
BRAD285_7285: 50S ribosomal protein L19 [K02884]
rplT (BRAD285_7410): 50S ribosomal subunit protein L20 [K02887]
rplU (BRAD285_7202): 50S ribosomal protein L21 [K02888]
rplV (BRAD285_2821): 50S ribosomal subunit protein L22 [K02890]
rplW (BRAD285_2818): 50S ribosomal subunit protein L23 [K02892]
BRAD285_2827: 50S ribosomal subunit protein L24 [K02895]
rplY (BRAD285_5974): 50S ribosomal protein L25 [K02897]
rpmA (BRAD285_7203): 50S ribosomal subunit protein L27 [K02899]
rpmB (BRAD285_0103): 50S ribosomal protein L28 [K02902]
BRAD285_2824: 50S ribosomal protein L29 [K02904]
rpmD (BRAD285_2834): 50S ribosomal subunit protein L30 [K02907]
rpmE (BRAD285_0626): 50S ribosomal protein L31 [K02909]
BRAD285_0023: 50S ribosomal subunit protein L32 [K02911]
BRAD285_4285: putative 50S ribosomal subunit protein L33 (modular protein) [K02913]
BRAD285_0281: putative 50S ribosomal subunit protein L34 [K02914]
rpmI (BRAD285_7409): 50S ribosomal protein L35 [K02916]
BRAD285_6113: putative 50S ribosomal protein L36 [K02919]
BRAD285_16SRRNA1: ribosomal RNA 16S ribosomal RNA [K01977]
BRAD285_23SRRNA2: ribosomal RNA 23S ribosomal RNA [K01980]
BRAD285_23SRRNA1: ribosomal RNA 23S ribosomal RNA [K01980]
BRAD285_5SRRNA1: ribosomal RNA 5S ribosomal RNA [K01985]
